E. coli iJR904 (bioasp/meneco-pp): Oxidative Phosphorylation
Organism: an organism or community that the file does not name
26 reactions.
The model file names no subsystems; reactions are grouped by the subsystem or pathway that their identifiers have in BiGG, VMH, KEGG or MetaCyc, so a group may be only a fragment of its pathway.

1. Gamma-butyrobetainyl-CoA: carnitine CoA transferase, EC 2.8.3.21
   Gamma-butyrobetainyl-CoA + L-Carnitine <=> Gamma-butyrobetaine + L-Carnitinyl-CoA  (cytosol)

2. Crotonobetainyl-CoA: carnitine CoA transferase, EC 2.8.3.21
   L-Carnitine + Crotonobetainyl-CoA <=> Crotonobetaine + L-Carnitinyl-CoA  (cytosol)

3. Cytochrome oxidase bd (ubiquinol-8: 2 protons)
   2 H+ [cytosol] + 0.5 O2 [cytosol] + Ubiquinol-8 [cytosol] => 2 H+ [extraorganism] + H2O [cytosol] + Ubiquinone-8 [cytosol]

4. Cytochrome oxidase bo3 (ubiquinol-8: 2.5 protons)
   2.5 H+ [cytosol] + 0.5 O2 [cytosol] + Ubiquinol-8 [cytosol] => 2.5 H+ [extraorganism] + H2O [cytosol] + Ubiquinone-8 [cytosol]

5. Glycerol-3-phosphate dehydrogenase (ubiquinone-8)
   Glycerol 3-phosphate + Ubiquinone-8 => Dihydroxyacetone phosphate + Ubiquinol-8  (cytosol)

6. Glucose dehydrogenase (ubiquinone-8 as acceptor)
   glc-D [extraorganism] + H2O [extraorganism] + Ubiquinone-8 [cytosol] => H+ [extraorganism] + D-Gluconate [extraorganism] + Ubiquinol-8 [cytosol]

7. Hydrogenase (ubiquinone-8: 2 protons)
   Hydrogen [cytosol] + 2 H+ [cytosol] + Ubiquinone-8 [cytosol] => 2 H+ [extraorganism] + Ubiquinol-8 [cytosol]

8. D-lactate dehydrogenase
   lac-D + Ubiquinone-8 => Pyruvate + Ubiquinol-8  (cytosol)

9. Nitrate reductase (Ubiquinol-8)
   2 H+ [cytosol] + Nitrate [cytosol] + Ubiquinol-8 [cytosol] => Nitrite [cytosol] + 2 H+ [extraorganism] + H2O [cytosol] + Ubiquinone-8 [cytosol]

10. Nitrite Reductase (NADH), EC 1.7.1.15, 1.7.1.4
   5 H+ + 3 NADH + Nitrite => 2 H2O + Ammonium + 3 NAD+  (cytosol)

11. Thioredoxin reductase (NADPH), EC 1.6.4.5, 1.8.1.9
   H+ + NADPH + Oxidized thioredoxin => NADP+ + Reduced thioredoxin  (cytosol)

12. Dimethyl sulfoxide reductase (Menaquinol 8)
   Dimethyl sulfoxide + Menaquinol 8 => Dimethyl sulfide + Menaquinone 8 + H2O  (cytosol)

13. Formate Dehydrogenase (menaquinone-8: 2 protons), EC 1.2.2.1
   Formate [cytosol] + 3 H+ [cytosol] + Menaquinone 8 [cytosol] => CO2 [cytosol] + 2 H+ [extraorganism] + Menaquinol 8 [cytosol]

14. Nitrate reductase (Menaquinol-8)
   2 H+ [cytosol] + Menaquinol 8 [cytosol] + Nitrate [cytosol] => Nitrite [cytosol] + 2 H+ [extraorganism] + Menaquinone 8 [cytosol] + H2O [cytosol]

15. Glycerol-3-phosphate dehydrogenase (menaquinone-8)
   Glycerol 3-phosphate + Menaquinone 8 => Menaquinol 8 + Dihydroxyacetone phosphate  (cytosol)

16. Trimethylamine N-oxide reductase (menaquinol 8)
   H+ + Menaquinol 8 + Trimethylamine N-oxide => Menaquinone 8 + H2O + Trimethylamine  (cytosol)

17. L-Lactate dehydrogenase (menaquinone), EC 1.1.2.3
   lac-L + Menaquinone 8 => Pyruvate + Menaquinol 8  (cytosol)

18. NADH dehydrogenase (menaquinone-8 & 0 protons)
   H+ + Menaquinone 8 + NADH => Menaquinol 8 + NAD+  (cytosol)

19. NADH dehydrogenase (menaquinone-8 & 2 protons), EC 1.6.5.3
   3 H+ [cytosol] + Menaquinone 8 [cytosol] + NADH [cytosol] => 2 H+ [extraorganism] + Menaquinol 8 [cytosol] + NAD+ [cytosol]

20. Dimethyl sulfoxide reductase (Demethylmenaquinol 8)
   2-Demethylmenaquinol 8 + Dimethyl sulfoxide => Dimethyl sulfide + H2O + 2-Demethylmenaquinone 8  (cytosol)

21. Glycerol-3-phosphate dehydrogenase (demethylmenaquinone-8), EC 1.1.99.5
   2-Demethylmenaquinone 8 + Glycerol 3-phosphate => 2-Demethylmenaquinol 8 + Dihydroxyacetone phosphate  (cytosol)

22. Dimethyl sulfoxide reductase (Demethylmenaquinol 8)
   2-Demethylmenaquinol 8 [cytosol] + Dimethyl sulfoxide [extraorganism] => Dimethyl sulfide [extraorganism] + 2-Demethylmenaquinone 8 [cytosol] + H2O [extraorganism]

23. Hydrogenase (Demethylmenaquinone-8: 2 protons), EC 1.18.99.1
   2-Demethylmenaquinone 8 [cytosol] + Hydrogen [cytosol] + 2 H+ [cytosol] => 2-Demethylmenaquinol 8 [cytosol] + 2 H+ [extraorganism]

24. Trimethylamine N-oxide reductase (demethylmenaquinol 8)
   2-Demethylmenaquinol 8 [cytosol] + H+ [extraorganism] + Trimethylamine N-oxide [extraorganism] => Trimethylamine [extraorganism] + 2-Demethylmenaquinone 8 [cytosol] + H2O [extraorganism]

25. NADH dehydrogenase (demethylmenaquinone-8 & 2.8 protons), EC 1.6.5.3
   2-Demethylmenaquinone 8 [cytosol] + 3.8 H+ [cytosol] + NADH [cytosol] => 2-Demethylmenaquinol 8 [cytosol] + 2.8 H+ [extraorganism] + NAD+ [cytosol]

26. NADH dehydrogenase (demethylmenaquinone-8 & 0 protons)
   2-Demethylmenaquinone 8 + H+ + NADH => 2-Demethylmenaquinol 8 + NAD+  (cytosol)